Glutathione metabolism in Thermoactinomyces vulgaris
Subsystem of 2026.10 (emmamglass/ProbioticsAndWomensHealth), a genome-scale metabolic model of Thermoactinomyces vulgaris. It holds 12 reactions and 11 genes.
The model file names no subsystems; reactions are grouped by the subsystem or pathway that their identifiers have in BiGG, VMH, KEGG or MetaCyc, so a group may be only a fragment of its pathway.
Identifiers like tvu:AB849_005085 are KEGG genes, often of other species, which seem to stand in for this genome's matching genes.

1. S-adenosylmethioninamine:cadaverine 3-aminopropyltransferase (rxn12049_c), EC 2.5.1.16
   Cadaverine + S-Adenosylmethioninamine <=> Aminopropylcadaverine + H+ + 5-Methylthioadenosine  (cytosol)
   Genes: tvu:AB849_005085 or tvu:AB849_000245

2. (5-Glutamyl)-peptide:amino-acid 5-glutamyltransferase (rxn11997_c), EC 2.3.2.2
   R-S-Glutathione + H2O <=> R-S-Cysteinylglycine + L-Glutamate  (cytosol)
   Genes: tvu:AB849_002145

3. Glutathione Gamma-Glutamylaminopeptidase (rxn33431_c), EC 2.3.2.2, 3.4.19.13
   H2O + GSH <=> L-Glutamate + Cys-Gly  (cytosol)
   Genes: tvu:AB849_002145

4. L-cysteinylglycine dipeptidase (rxn32991_c), EC 3.4.11.1, 3.4.11.2, 3.4.11.23
   Cys-Gly + H2O <=> Glycine + L-Cysteine  (cytosol)
   Genes: nit:NAL212_2064 or tvu:AB849_009310 or hhy:Halhy_0222

5. Cytosol Aminopeptidase (rxn31689_c), EC 3.4.11.1, 3.4.11.2, 3.4.11.23
   R-S-Cysteinylglycine + H2O <=> R-S-Alanine + Glycine  (cytosol)
   Genes: nit:NAL212_2064 or tvu:AB849_009310 or hhy:Halhy_0222

6. Glutathione:L-Amino-Acid 5-Glutamyltransferase (rxn05952_c), EC 2.3.2.2
   L-Amino acid + GSH <=> (5-L-Glutamyl)-L-amino acid + Cys-Gly  (cytosol)
   Genes: tvu:AB849_002145

7. (5-L-Glutamyl)-L-amino-acid 5-glutamyltransferase (cyclizing) (rxn06472_c), EC 2.3.2.4
   (5-L-Glutamyl)-L-amino acid <=> 5-Oxoproline + L-Amino acid  (cytosol)
   Genes: ccl:Clocl_1731

8. Isocitrate Dehydrogenase (Nadp+) (rxn33806_c), EC 1.1.1.42
   NADP + Isocitrate => NADPH + CO2 + 2-Oxoglutarate  (cytosol)
   Genes: tvu:AB849_001190

9. (5-L-Glutamyl)-L-amino-acid 5-glutamyltransferase (cyclizing) (rxn01981_c), EC 2.3.2.4
   gamma-Glutamylcysteine => 5-Oxoproline + L-Cysteine  (cytosol)
   Genes: ccl:Clocl_1731

10. gamma-L-Glutamyl-L-cysteinyl-glycine:spermidine ligase (ADP-forming) (rxn01403_c), EC 6.3.1.8, 6.3.1.9
   ATP + GSH + Spermidine => Glutathionylspermidine + ADP + Phosphate + H+  (cytosol)
   Genes: saga:M5M_11030

11. gamma-L-Glutamyl-L-cysteinyl-glycine:spermidine amidase (rxn01404_c), EC 3.5.1.-, 3.5.1.78
   H2O + Glutathionylspermidine <=> GSH + Spermidine  (cytosol)
   Genes: saga:M5M_11030

12. GLUTATHIONE PEROXIDASE 6 (rxn33349_c), EC 1.11.1.9
   H2O2 + 2 GSH => 2 H2O + Oxidized glutathione  (cytosol)
   Genes: tvu:AB849_001030 or paee:R70331_07425